Lysine biosynthesis - Rhodococcus sp. 21391
KEGG pathway rhzq00300
Organism: Rhodococcus sp. 21391 (Prokaryotes > Bacteria > Actinomycetota > Rhodococcus)
The steps and any description are KEGG's general ones. This genome's genes are matched to them by orthology.
Only part of this genome's gene assignments is listed here.
Class: Metabolism > Amino acid metabolism

## Reactions
  2-Oxoadipate <=> L-2-Aminoadipate. L-2-Aminoadipate + 2-Oxoglutarate <=> 2-Oxoadipate + L-Glutamate (R01939, EC 2.6.1.39). Catalysed by 2-aminoadipate transaminase: GO592_18260.
  4-Phospho-L-aspartate => L-Aspartate 4-semialdehyde. L-Aspartate 4-semialdehyde + Orthophosphate + NADP+ <=> 4-Phospho-L-aspartate + NADPH + H+ (R02291, EC 1.2.1.11). Catalysed by aspartate-semialdehyde dehydrogenase: GO592_28190.
  meso-2,6-Diaminoheptanedioate => L-Lysine. meso-2,6-Diaminoheptanedioate <=> L-Lysine + CO2 (R00451, EC 4.1.1.20). Catalysed by diaminopimelate decarboxylase: lysA (GO592_06855).
  2,3,4,5-Tetrahydrodipicolinate => N-Succinyl-2-L-amino-6-oxoheptanedioate. Succinyl-CoA + 2,3,4,5-Tetrahydrodipicolinate + H2O <=> CoA + N-Succinyl-2-L-amino-6-oxoheptanedioate (R04365, EC 2.3.1.117). Catalysed by 2,3,4,5-tetrahydropyridine-2,6-dicarboxylate N-succinyltransferase: dapD (GO592_19915).
  UDP-N-acetylmuramoyl-L-alanyl-gamma-D-glutamyl-meso-2,6-diaminopimelate => UDP-N-acetylmuramoyl-L-alanyl-D-glutamyl-6-carboxy-L-lysyl-D-alanyl-D-alanine. ATP + UDP-N-acetylmuramoyl-L-alanyl-gamma-D-glutamyl-meso-2,6-diaminopimelate + D-Alanyl-D-alanine <=> ADP + Orthophosphate + UDP-N-acetylmuramoyl-L-alanyl-D-glutamyl-6-carboxy-L-lysyl-D-alanyl-D-alanine (R04617, EC 6.3.2.10). Catalysed by UDP-N-acetylmuramoyl-tripeptide--D-alanyl-D-alanine ligase: GO592_08850.

## Modules complete in this genome
  Lysine biosynthesis, succinyl-DAP pathway, aspartate => lysine (M00016)
